Aflatoxin biosynthesis in Mycobacterium sp. (strain KMS)
Subsystem of Path2Models BMID000000141926, a genome-scale metabolic model of Mycobacterium sp. (strain KMS). It holds 1 reaction and 3 genes.
The model assigns no subsystems; reactions are grouped by the KEGG pathway of their KEGG reaction, so a group may be only a fragment of its pathway. Arrows are two-way because the pipeline did not curate directions.

1. Acetyl-CoA:carbon-dioxide ligase (ADP-forming), EC 6.4.1.2
   H(+) + malonyl-CoA(5-) + ADP + phosphate <=> acetyl-CoA(4-) + ATP + bicarbonate  (intracellular)
   Genes: Mkms_4519 or Mkms_1306 or Mkms_3703
   KEGG R00742